One subsystem of Path2Models BMID000000140850, a genome-scale metabolic model of Sulfolobus islandicus (strain L.D.8.5 / Lassen #2): 36 reactions and 82 genes.
The model assigns no subsystems; reactions are grouped by the KEGG pathway of their KEGG reaction, so a group may be only a fragment of its pathway. Arrows are two-way because the pipeline did not curate directions.

1. Acetyl-CoA:acetyl-CoA C-acetyltransferase, EC 2.3.1.16, 2.3.1.9
   CoA + acetoacetyl-CoA(4-) ⇌ 2 acetyl-CoA(4-)  (intracellular)
   Genes: LD85_0177 or LD85_0293 or LD85_0731 or LD85_0732 or LD85_1029 or LD85_2749 or LD85_3005
   KEGG R00238

2. acetyl-CoA:enzyme N6-(dihydrolipoyl)lysine S-acetyltransferase, EC 2.3.1.12
   dihydrolipoylprotein + acetyl-CoA(4-) ⇌ CoA + [Dihydrolipoyllysine-residue acetyltransferase] S-acetyldihydrolipoyllysine  (intracellular)
   Genes: LD85_1007 or LD85_1009 or LD85_1010 or LD85_1012 or LD85_1222 or LD85_2851 or LD85_2852 or LD85_3071 or LD85_0350 or LD85_0351 or LD85_0352 or LD85_0383 or LD85_0384 or LD85_0385 or LD85_0386 or LD85_2876 or LD85_2877 or LD85_2878 or LD85_2879
   KEGG R02569

3. R03270, EC 1.2.4.1
   H(+) + [Dihydrolipoyllysine-residue acetyltransferase] S-acetyldihydrolipoyllysine + Thiamine diphosphate ⇌ 2-Hydroxyethyl-ThPP + Enzyme N6-(lipoyl)lysine  (intracellular)
   Genes: LD85_1009 or LD85_1010 or LD85_2851 or LD85_2852 or LD85_1007 or LD85_1012 or LD85_1222 or LD85_3071 or LD85_0350 or LD85_0351 or LD85_0352 or LD85_0383 or LD85_0384 or LD85_0385 or LD85_0386 or LD85_2876 or LD85_2877 or LD85_2878 or LD85_2879
   KEGG R03270

4. pyruvate:thiamin diphosphate acetaldehydetransferase (decarboxylating), EC 1.2.4.1, 2.2.1.6, 4.1.1.1
   H(+) + H(+) + pyruvate + Thiamine diphosphate ⇌ CO(2) + 2-Hydroxyethyl-ThPP  (intracellular)
   Genes: LD85_1009 or LD85_1010 or LD85_2851 or LD85_2852 or LD85_0417 or LD85_1761 or LD85_2417 or LD85_1007 or LD85_1012 or LD85_1222 or LD85_3071 or LD85_0350 or LD85_0351 or LD85_0352 or LD85_0383 or LD85_0384 or LD85_0385 or LD85_0386 or LD85_2876 or LD85_2877 or LD85_2878 or LD85_2879 or MetaCyc_GHS5_2851_MONOMER
   KEGG R00014

5. GTP:oxaloacetate carboxy-lyase (adding GTP;phosphoenolpyruvate-forming), EC 4.1.1.32
   H(+) + oxaloacetate + GTP ⇌ CO(2) + GDP(2-) + phosphoenolpyruvate  (intracellular)
   Genes: LD85_0424 or LD85_0069 or MetaCyc_GHS5_421_MONOMER
   KEGG R00431

6. ITP:oxaloacetate carboxy-lyase (adding ITP; phosphoenolpyruvate-forming), EC 4.1.1.32, 4.1.1.49
   H(+) + CO(2) + phosphoenolpyruvate + IDP ⇌ ITP(3-) + oxaloacetate  (intracellular)
   Genes: LD85_0424 or LD85_0069
   KEGG R00726

7. (S)-malate:NAD+ oxidoreductase, EC 1.1.1.299, 1.1.1.37, 1.1.1.38
   H(+) + NADH(2-) + oxaloacetate ⇌ NAD(+) + (S)-malate  (intracellular)
   Genes: LD85_3051
   KEGG R00342

8. (S)-malate hydro-lyase (fumarate-forming), EC 4.2.1.2
   H2O + fumarate(2-) ⇌ (S)-malate  (intracellular)
   Genes: LD85_1263 or MetaCyc_GHS5_1236_MONOMER
   KEGG R01082

9. (S)-malate:NAD+ oxidoreductase (decarboxylating), EC 1.1.1.38, 1.1.1.39, 1.1.1.40, 4.1.1.3
   NAD(+) + (S)-malate ⇌ NADH(2-) + CO(2) + pyruvate  (intracellular)
   Genes: LD85_2753 or MetaCyc_GHS5_487_MONOMER or MetaCyc_GHS5_2754_MONOMER
   KEGG R00214

10. pyruvate:ferredoxin 2-oxidoreductase (CoA-acetylating), EC 1.2.7.-, 1.2.7.1
   H(+) + CO(2) + reduced ferredoxin + acetyl-CoA(4-) ⇌ CoA + oxidized ferredoxin + pyruvate  (intracellular)
   Genes: LD85_0350 or LD85_0351 or LD85_0352 or LD85_0383 or LD85_0384 or LD85_0385 or LD85_0386 or LD85_2876 or LD85_2877 or LD85_2878 or LD85_2879 or LD85_1007 or LD85_1009 or LD85_1010 or LD85_1012 or LD85_1222 or LD85_2851 or LD85_2852 or LD85_3071 or MetaCyc_GHS5_383_MONOMER or MetaCyc_GHS5_384_MONOMER or MetaCyc_GHS5_656_MONOMER or MetaCyc_GHS5_2801_MONOMER or MetaCyc_GHS5_2875_MONOMER or MetaCyc_GHS5_2876_MONOMER
   KEGG R01196

11. ATP:pyruvate 2-O-phosphotransferase, EC 2.7.1.40
   pyruvate + ATP ⇌ H(+) + ADP + phosphoenolpyruvate  (intracellular)
   Genes: LD85_1353 or LD85_2129 or LD85_1448 or MetaCyc_GHS5_1330_MONOMER
   KEGG R00200

12. phosphate:oxaloacetate carboxy-lyase (adding phosphate;phosphoenolpyruvate-forming), EC 4.1.1.31
   H(+) + oxaloacetate + phosphate ⇌ CO(2) + H2O + phosphoenolpyruvate  (intracellular)
   Genes: LD85_0069 or LD85_0424
   KEGG R00345

13. pyruvate:ubiquinone oxidoreductase, EC 1.2.5.1
   H2O + pyruvate + Ubiquinone ⇌ CO(2) + acetate + Ubiquinol  (intracellular)
   Genes: LD85_1324
   KEGG R03145

14. Acetaldehyde:NAD+ oxidoreductase, EC 1.17.1.4, 1.2.1.18, 1.2.1.19, 1.2.1.21, 1.2.1.22, 1.2.1.24, 1.2.1.28, 1.2.1.3, 1.2.1.31, 1.2.1.32, 1.2.1.36, 1.2.1.39, 1.2.1.41, 1.2.1.46, 1.2.1.47, 1.2.1.48, 1.2.1.5, 1.2.1.69, 1.2.1.8, 1.5.1.12
   H2O + acetaldehyde + NAD(+) ⇌ 2 H(+) + NADH(2-) + acetate  (intracellular)
   Genes: LD85_2520 or MetaCyc_GHS5_425_MONOMER or MetaCyc_GHS5_1128_MONOMER or MetaCyc_GHS5_2445_MONOMER or MetaCyc_GHS5_2532_MONOMER
   KEGG R00710

15. ATP:acetate adenylyltransferase, EC 6.2.1.1
   H(+) + acetate + ATP ⇌ diphosphate(3-) + acetyl AMP  (intracellular)
   Genes: LD85_0033 or LD85_0650 or LD85_0667 or LD85_0734 or LD85_0753 or LD85_0982 or LD85_1040 or LD85_2759
   KEGG R00316

16. acetyl adenylate:CoA acetyltransferase, EC 6.2.1.1
   H(+) + AMP + acetyl-CoA(4-) ⇌ CoA + acetyl AMP  (intracellular)
   Genes: LD85_0033 or LD85_0650 or LD85_0667 or LD85_0734 or LD85_0753 or LD85_0982 or LD85_1040 or LD85_2759
   KEGG R00236

17. Acetaldehyde:NADP+ oxidoreductase, EC 1.2.1.3, 1.2.1.4, 1.2.1.5
   H2O + NADP(+) + acetaldehyde ⇌ 2 H(+) + acetate + NADPH  (intracellular)
   Genes: LD85_2520
   KEGG R00711

18. Acetyl phosphate phosphohydrolase, EC 3.6.1.7
   H2O + acetyl phosphate(2-) ⇌ H(+) + acetate + phosphate  (intracellular)
   Genes: LD85_1445
   KEGG R00317

19. Acetate:CoA ligase (ADP-forming), EC 6.2.1.13
   CoA + acetate + ATP ⇌ acetyl-CoA(4-) + ADP + phosphate  (intracellular)
   Genes: LD85_0033 or LD85_0650 or LD85_0667 or LD85_0734 or LD85_0753 or LD85_0982 or LD85_1040 or LD85_2759 or MetaCyc_GHS5_774_MONOMER
   KEGG R00229

20. acetyl-CoA:3-methyl-2-oxobutanoate C-acetyltransferase (thioester-hydrolysing, carboxymethyl-forming), EC 2.3.3.13, 4.1.3.12
   H2O + acetyl-CoA(4-) + 3-methyl-2-oxobutanoate ⇌ H(+) + CoA + (2S)-2-isopropylmalate(2-)  (intracellular)
   Genes: LD85_0204 or LD85_1356 or LD85_2263 or MetaCyc_GHS5_205_MONOMER
   KEGG R01213

21. acetyl-CoA:glyoxylate C-acetyltransferase (thioester-hydrolysing, carboxymethyl-forming), EC 2.3.3.9, 4.1.3.2
   H2O + acetyl-CoA(4-) + glyoxylate ⇌ H(+) + CoA + (S)-malate  (intracellular)
   Genes: LD85_0645 or MetaCyc_GHS5_633_MONOMER
   KEGG R00472

22. (S)-malate:NADP+ oxidoreductase, EC 1.1.1.299, 1.1.1.82
   H(+) + oxaloacetate + NADPH ⇌ NADP(+) + (S)-malate  (intracellular)
   Genes: LD85_3051 or MetaCyc_GHS5_487_MONOMER
   KEGG R00343

23. (S)-Malate:NADP+ oxidoreductase(oxaloacetate-decarboxylating), EC 1.1.1.38, 1.1.1.39, 1.1.1.40, 4.1.1.3
   CO(2) + pyruvate + NADPH ⇌ NADP(+) + (S)-malate  (intracellular)
   Genes: MetaCyc_GHS5_487_MONOMER
   KEGG R00216

24. Acetyl-CoA:carbon-dioxide ligase (ADP-forming), EC 6.4.1.2
   H(+) + malonyl-CoA(5-) + ADP + phosphate ⇌ acetyl-CoA(4-) + ATP + bicarbonate  (intracellular)
   Genes: LD85_0258 or LD85_0259 or LD85_0260
   KEGG R00742

25. Pyruvate:carbon-dioxide ligase (ADP-forming), EC 6.4.1.1
   pyruvate + ATP + bicarbonate ⇌ H(+) + oxaloacetate + ADP + phosphate  (intracellular)
   KEGG R00344

26. ATP:oxaloacetate carboxy-lyase (transphosphorylating;phosphoenolpyruvate-forming), EC 4.1.1.49
   CO(2) + ADP + phosphoenolpyruvate ⇌ ATP + oxaloacetate  (intracellular)
   Genes: LD85_0069 or LD85_0424
   KEGG R00341

27. Acetyl-CoA:formate C-acetyltransferase, EC 1.97.1.4, 2.3.1.54
   CoA + pyruvate ⇌ acetyl-CoA(4-) + formate  (intracellular)
   Genes: LD85_0350 or LD85_0351 or LD85_0352 or LD85_0383 or LD85_0384 or LD85_0385 or LD85_0386 or LD85_1007 or LD85_1009 or LD85_1010 or LD85_1012 or LD85_1222 or LD85_2851 or LD85_2852 or LD85_2876 or LD85_2877 or LD85_2878 or LD85_2879 or LD85_3071
   KEGG R00212

28. acetaldehyde:NAD+ oxidoreductase (CoA-acetylating), EC 1.2.1.10
   H(+) + NADH(2-) + acetyl-CoA(4-) ⇌ CoA + acetaldehyde + NAD(+)  (intracellular)
   Genes: MetaCyc_GHS5_425_MONOMER or MetaCyc_GHS5_1128_MONOMER or MetaCyc_GHS5_2445_MONOMER or MetaCyc_GHS5_2532_MONOMER
   KEGG R00228

29. enzyme N6-(dihydrolipoyl)lysine:NAD+ oxidoreductase, EC 1.8.1.4
   H(+) + NADH(2-) + Enzyme N6-(lipoyl)lysine ⇌ dihydrolipoylprotein + NAD(+)  (intracellular)
   Genes: LD85_1012 or LD85_1222 or LD85_3071 or LD85_2801 or LD85_2802 or LD85_1007 or LD85_1009 or LD85_1010 or LD85_2851 or LD85_2852 or LD85_0350 or LD85_0351 or LD85_0352 or LD85_0383 or LD85_0384 or LD85_0385 or LD85_0386 or LD85_2876 or LD85_2877 or LD85_2878 or LD85_2879
   KEGG R07618

30. (S)-lactaldehyde:NAD+ oxidoreductase, EC 1.2.1.-, 1.2.1.21, 1.2.1.22
   H2O + (S)-lactaldehyde + NAD(+) ⇌ 2 H(+) + NADH(2-) + (S)-lactate  (intracellular)
   KEGG R01446

31. (S)-Lactate:NAD+ oxidoreductase, EC 1.1.1.27
   H(+) + NADH(2-) + pyruvate ⇌ (S)-lactate + NAD(+)  (intracellular)
   Genes: MetaCyc_GHS5_487_MONOMER
   KEGG R00703

32. (R)-Lactate:NAD+ oxidoreductase, EC 1.1.1.28
   H(+) + NADH(2-) + pyruvate ⇌ (R)-lactate + NAD(+)  (intracellular)
   Genes: MetaCyc_GHS5_394_MONOMER
   KEGG R00704

33. acetyl-CoA:2-oxoglutarate C-acetyltransferase (thioester-hydrolysing, carboxymethyl forming), EC 2.3.3.14, 4.1.3.21
   H2O + 2-oxoglutarate + acetyl-CoA(4-) ⇌ H(+) + (2R)-homocitrate + CoA  (intracellular)
   Genes: MetaCyc_GHS5_205_MONOMER or MetaCyc_GHS5_1334_MONOMER
   KEGG R00271

34. ATP:pyruvate,water phosphotransferase, EC 2.7.9.2
   H2O + pyruvate + ATP ⇌ 2 H(+) + AMP + phosphoenolpyruvate + phosphate  (intracellular)
   Genes: LD85_1448 or LD85_1353 or MetaCyc_GHS5_2788_MONOMER
   KEGG R00199

35. NTP:pyruvate O2-phosphotransferase, EC 2.7.1.40
   pyruvate + ribonucleoside triphosphate ⇌ ribonucleoside diphosphate + phosphoenolpyruvate  (intracellular)
   Genes: LD85_1353 or LD85_1448
   KEGG R02320

36. Succinate:ubiquinone oxidoreductase, EC 1.3.5.1
   succinate(2-) + Ubiquinone ⇌ Ubiquinol + fumarate(2-)  (intracellular)
   Genes: LD85_0159 or LD85_0160 or LD85_0161
   KEGG R02164

Subsystem: Pyruvate metabolism